SRR9220408.asm1 (Gibbons-Lab/2021_microbiome_course_data): Exchange and demand reactions
Organism: an organism or community that the file does not name
221 reactions.

Boundary reactions, cytosol, leaves the system: 2-Octaprenyl-6-hydroxyphenol; P-Cresol; 4-Hydroxy-benzyl alcohol; Lipoate (protein bound).

Boundary reactions, extracellular space, both ways: (S)-Propane-1,2-diol; 2,5-diketo-D-gluconate; 2-Aminoethylphosphonate; 2-Dehydro-D-gluconate; N 2 methyl 3 5 dinitrophenyl 4 methyl 3 5 dinitroaniline; 2 methylpropanoic acid; 2-Phosphoglycolate; N N bis 3 5 dinitrotolyl amine; 3 methylbutanoic acid; 4-Aminobutanoate; 4-Amino-5-hydroxymethyl-2-methylpyrimidine; 4-Hydroxybenzoate; Trans 4 Hydroxy L proline; 5'-deoxyribose; L-alanine-L-glutamate; Alpha L Arabinan; L-Cysteate; 3 hydroxy 5Z 8Z tetradecedienic acid; L Arabinitol; Acetoacetate; Acetaldehyde; N-Acetyl-D-glucosamine; N-Acetyl-D-mannosamine; N-Acetylneuraminate; R Acetoin; Acetamide; Adenine; 2-Oxoglutarate; Beta-Alanine; Ala L asp L; Ala L glu L; D-Alanine; L-Alanine; N-Acetyl-D-glucosamine(anhydrous)N-Acetylmuramic acid; L-Arabinose; Alpha-L-Arabinan (3 subunits); Arbutin 6-phosphate; Arbutin; L-Arginine; L-Ascorbate; L-Asparagine; Arsenite; L-Aspartate; Biotin; Benzyl alcohol; Calcium; Cellobiose; Cys Gly; Choline; N,N'-diacetylchitobiose; Citrate; Chloride; CO2; Carbon monoxide; Coenzyme A; Co2+; Creatine cytosol; L-Carnitine; Creatinine; Copper; L-Cysteine; Decanoate (n-C10:0); Dextrin; 4,5-dihydroxy-2,3-pentanedione; Deoxyribose; 1-deoxy-D-xylulose; Enterochelin; Ethanolamine; Fe2+; Iron (Fe3+); Fe(III)dicitrate; Ferrypyoverdine P putida KT2440 specific; Fe-enterobactin; Folate; N-Formimidoyl-L-glutamate; D-Fructose; L-fuculose; Sn-Glycero-3-phosphocholine; Sn-Glycero-3-phosphoethanolamine; Glycerophosphoglycerol; Sn-Glycero-3-phospho-1-inositol; Glycerophosphoserine; Beta D-Galactose; D-Galactose; Galactitol; D-Glucosamine; Glycolaldehyde; D-Glucose; Alpha D-glucose; L-Glutamine; L-Glutamate; Beta-1,3/1,4-glucan (Barley, n=4, Glc beta1->3,4 Glc); Beta-1,3/1,4-glucan (Barley, n=6, Glc beta1->3,4 Glc); Gly asn L; Gly asp L; Glycine; Gly glu L; Gly pro L C7H12N2O3; D-Glyceraldehyde; Glycine betaine; Glycerol 3-phosphate; Glycerol; Glycolate; Reduced glutathione; Guanine; H2O; Hydrogen sulfide; H+; Bicarbonate; Hexanesulfonate; L-Histidine; L-Homoserine; Hexanoate (n-C6:0); Hypoxanthine; Isobutanol; Isocitrate; L-Isoleucine; Indole 3 acetate; Myo-Inositol; Iron bound extracellular staphyloferrin A; Iron bound extracellular staphyloferrin B; Potassium; Lactose; L-Leucine; Lipoate; Laminaribiose; L-Lysine; D-Malate; L-Malate; Maltose; Maltoheptaose; Maltohexaose; Maltotriose; Maltotetraose; D-Mannose; Mannobiose (beta-1,4); Mannotriose (beta-1,4); Melibiose; Methanol; Met L ala L C8H16N2O3S; D-Methionine; L-Methionine; L methionine R oxide; L Methionine S oxide; L-methionine-R-sulfoxide; L-Methionine Sulfoxide; Magnesium; S-Methyl-L-methionine; Manganese; D-Mannitol 1-phosphate.

Boundary reactions, extracellular space, both ways: D-Mannitol; Molybdate; Methanesulfonate; Nicotinamide; Ammonium; Nitrite; Nitrate; O2; Octanoate (n-C8:0); Ornithine; Oxalate; Phenylacetaldehyde; Phenylethyl alcohol; Phenethylamine; L-Phenylalanine; Protoheme; Phosphate; Propionate (n-C3:0); Propanoyl phosphate; Diphosphate; L-Proline; Proline-histidine-glutamine tripeptide; Putrescine; Pyoverdine P putida specific; Raffinose; D-Ribose; Riboflavin C17H20N4O6; L-Rhamnose; Sulfur; Salmochelin-S4; Salmochelin-S4-Fe-III; D-Sorbitol; Selenate; D-Serine; L-Serine; Serine-glutamine-glycine tripeptide; Shikimate; Selenite; Sulfite; Sulfate; Spermidine; Staphyloferrin A; Staphyloferrin B; Succinate; Sucrose; L-tartrate; Taurine; Tetrathionate; Thiamin; L-Threonine; 2 4 6 Trinitrotoluene; Trehalose; L-Tryptophan; Thiosulfate; L-Tyrosine; Undecaprenyl diphosphate; Undecaprenyl phosphate; Uracil; Urate; Urea; L-Valine; Xanthine; Xylotriose; D-Xylose; Xylan (4 backbone units, 1 glcur side chain); Xylobiose; Zinc.